# Cardiolipin Biosynthesis CL(18:1(9Z)/18:4(6Z,9Z,12Z,15Z)/22:5(4Z,7Z,10Z,13Z,16Z)/16:0) (SMP0215100, PW216793)

Organism: Homo sapiens
Category: Metabolite Pathway / Metabolic

## Description
Cardiolipin (CL) is an important component of the inner mitochondrial membrane where it constitutes about 20% of the total lipid composition. It is essential for the optimal function of numerous enzymes that are involved in mitochondrial energy metabolism (Wikipedia). Cardiolipin biosynthesis occurs mainly in the mitochondria, but there also exists an alternative synthesis route for CDP-diacylglycerol that takes place in the endoplasmic reticulum. This second route may supplement this pathway. All membrane-localized enzymes are coloured dark green in the image. First, dihydroxyacetone phosphate (or glycerone phosphate) from glycolysis is used by the cytosolic enzyme glycerol-3-phosphate dehydrogenase [NAD(+)] to synthesize sn-glycerol 3-phosphate. Second, the mitochondrial outer membrane enzyme glycerol-3-phosphate acyltransferase esterifies an acyl-group to the sn-1 position of sn-glycerol 3-phosphate to form 1-acyl-sn-glycerol 3-phosphate (lysophosphatidic acid or LPA). Third, the enzyme 1-acyl-sn-glycerol-3-phosphate acyltransferase converts LPA into phosphatidic acid (PA or 1,2-diacyl-sn-glycerol 3-phosphate) by esterifying an acyl-group to the sn-2 position of the glycerol backbone. PA is then transferred to the inner mitochondrial membrane to continue cardiolipin synthesis. Fourth, magnesium-dependent phosphatidate cytidylyltransferase catalyzes the conversion of PA into CDP-diacylglycerol. Fifth, CDP-diacylglycerol--glycerol-3-phosphate 3-phosphatidyltransferase synthesizes phosphatidylglycerophosphate (PGP). Sixth, phosphatidylglycerophosphatase and protein-tyrosine phosphatase dephosphorylates PGP to form phosphatidylglycerol (PG). Last, cardiolipin synthase catalyzes the synthesis of cardiolipin by transferring a phosphatidyl group from a second CDP-diacylglycerol to PG. It requires a divalent metal cation cofactor.

## Reactions among these elements
1. Dihydroxyacetone phosphate + NADH => Glycerol 3-phosphate + NAD; catalyst: Glycerol-3-phosphate dehydrogenase [NAD(+)], cytoplasmic (GPD1)
2. Oleoyl-CoA + Glycerol 3-phosphate => Coenzyme A + LysoPA(18:1(9Z)/0:0); catalyst: Glycerol-3-phosphate acyltransferase (GPAM), glycerol-3-phosphate acyltransferase
3. LysoPA(18:1(9Z)/0:0) + Stearidonoyl-CoA => Coenzyme A + PA(18:1(9Z)/18:4(6Z,9Z,12Z,15Z)); catalyst: 1-Acyl-sn-glycerol-3-phosphate acyltransferase epsilon

## Proteins
Glycerol-3-phosphate dehydrogenase [NAD(+)], cytoplasmic (GPD1, P21695); 1-Acyl-sn-glycerol-3-phosphate acyltransferase epsilon (AGPAT5, Q9NUQ2); Phosphatidate cytidylyltransferase 2 (CDS2, O95674); CDP-diacylglycerol--glycerol-3-phosphate 3-phosphatidyltransferase, mitochondrial (PGS1, Q32NB8); Phosphatidylglycerophosphatase and protein-tyrosine phosphatase 1 (PTPMT1, Q8WUK0); Cardiolipin synthase (CRLS1, Q9UJA2); Glycerol-3-phosphate acyltransferase

## Genes in the diagram
GPAM

## Metabolites
CDP-DG(22:5(4Z,7Z,10Z,13Z,16Z)/16:0); Coenzyme A; Cytidine monophosphate; Cytidine triphosphate; Dihydroxyacetone phosphate; Glycerol 3-phosphate; Hydrogen Ion; LysoPA(18:1(9Z)/0:0); NAD; NADH; Oleoyl-CoA; PA(18:1(9Z)/18:4(6Z,9Z,12Z,15Z)); PG(16:0/16:0); Phosphate; Pyrophosphate; Stearidonoyl-CoA; Water

## References
PMID 16678169, PMID 21173190, PMID 22409430, PMID 18238778, PMID 16460752, PMID 24549054, PMID 7772607, PMID 14702039, PMID 17974005